Fatty Acid Degradation in Shewanella sediminis HAW-EB3
Subsystem of KBase model GCF_000018025.1, a genome-scale metabolic model of Shewanella sediminis HAW-EB3. It holds 7 reactions and 13 genes.
The model file names no subsystems; reactions are grouped by the subsystem or pathway that their identifiers have in BiGG, VMH, KEGG or MetaCyc, so a group may be only a fragment of its pathway.

- NAD + (S)-3-Hydroxybutyryl-CoA ⇌ NADH + H+ + Acetoacetyl-CoA in the cytosol. (S)-3-Hydroxybutanoyl-CoA:NAD+ oxidoreductase (EC 1.1.1.211, 1.1.1.35), encoded by SSED_RS07645 and SSED_RS00115 and SSED_RS08445.
- 2 Acetyl-CoA ⇌ CoA + Acetoacetyl-CoA in the cytosol. Acetyl-CoA:acetyl-CoA C-acetyltransferase (EC 2.3.1.9), encoded by SSED_RS07630 or (SSED_RS18500 and SSED_RS00110 and SSED_RS08440) or (SSED_RS18500 and SSED_RS00110 and SSED_RS08440 and SSED_RS19375).
- NADH + H+ + (2E)-Octenoyl-CoA → NAD + Octanoyl-CoA in the cytosol. acyl-CoA dehydrogenase (octanoyl-CoA), encoded by SSED_RS10775 and SSED_RS10385.
- NADH + H+ + (2E)-Tetradecenoyl-CoA → NAD + Myristoyl-CoA in the cytosol. acyl-CoA dehydrogenase (tetradecanoyl-CoA), encoded by SSED_RS10775 and SSED_RS10385.
- (S)-3-Hydroxybutyryl-CoA ⇌ (R)-3-Hydroxybutanoyl-CoA in the cytosol. (S)-3-Hydroxybutanoyl-CoA 3-epimerase (EC 5.1.2.3), encoded by SSED_RS00115 and SSED_RS08445.
- (S)-3-Hydroxybutyryl-CoA ⇌ H2O + Crotonyl-CoA in the cytosol. (S)-3-Hydroxybutanoyl-CoA hydro-lyase (EC 4.2.1.-, 4.2.1.17, 4.2.1.55), encoded by SSED_RS03230 and SSED_RS00115 and SSED_RS08445 and SSED_RS03960.
- Crotonyl-CoA + FADH2 → FAD + H+ + Butyryl-CoA in the cytosol. Butanoyl-CoA:oxygen 2-oxidoreductase (EC 1.3.3.6, 1.3.8.1, 1.3.99.-), encoded by SSED_RS07550.

Genes: SSED_RS07645, SSED_RS00115, SSED_RS08445, SSED_RS07630, SSED_RS18500, SSED_RS00110, SSED_RS08440, SSED_RS19375, SSED_RS10775, SSED_RS10385, SSED_RS07550, SSED_RS03230, SSED_RS03960